Propanoate metabolism in Candidatus Gastranaerophilales bacterium HUM_14
Subsystem of 1916227.0 (lanl/friendlyNets), a genome-scale metabolic model of Candidatus Gastranaerophilales bacterium HUM_14. It holds 3 reactions and 5 genes.
The model file names no subsystems; reactions are grouped by the subsystem or pathway that their identifiers have in BiGG, VMH, KEGG or MetaCyc, so a group may be only a fragment of its pathway.

- 2-Oxobutyrate + CoA <-> Propionyl-CoA + Formate in the cytosol. propanoyl-CoA:formate C-propanoyltransferase (EC 2.3.1.-, 2.3.1.54), encoded by DAB08857.1 or DAB08856.1.
- Propanal + NADH + H+ <-> Optal + NAD in the cytosol. Propane-1,3-diol:NAD+ 1-oxidoreductase (EC 1.1.1.1, 1.1.1.202), encoded by DAB06284.1 or DAB06346.1 or DAB07219.1.
- CoA + 2-Oxobutyrate + 2 Oxidizedferredoxin -> CO2 + H+ + Propionyl-CoA + 2 Reducedferredoxin in the cytosol. 2-oxobutanoate:ferredoxin 2-oxidoreductase (CoA-propanoylating) (EC 1.2.7.1, 1.2.7.2), no gene assigned.

Genes: DAB08857.1, DAB08856.1, DAB06284.1, DAB06346.1, DAB07219.1